Valine, leucine, isoleucine metabolism in an organism or community that the file does not name
Subsystem of Model Exported from COBRA Toolbox (SystemsBioinformatics/ecmtool), a genome-scale metabolic model of an organism or community that the file does not name. It holds 17 reactions and 10 genes.

reaction | equation | compartment | EC | gene rule | PMID
Leucine aminotransferase | 2-Oxoglutarate + L-Leucine <-> L-Glutamate + 4MOP | cytosol_0 | 2.6.1.6 | RL_RS06915 or RL_RS16495 | -
Valine aminotransferase | 2-Oxoglutarate + L-Valine <-> L-Glutamate + 3-Methyl-2-oxobutanoate | cytosol_0 | 2.6.1.6 | RL_RS06915 or RL_RS16495 | -
Isoleucine aminotransferase | 2-Oxoglutarate + L-Isoleucine <-> L-Glutamate + 3MOP | cytosol_0 | 2.6.1.42 | RL_RS06915 or RL_RS16495 | -
2-isopropylmalate synthase | H2O + Acetyl-CoA + 3-Methyl-2-oxobutanoate -> CoA + H+ + 2-Isopropylmalate | cytosol_0 | 2.3.3.13 | RL_RS18090 | -
2-isopropylmalate isomerase | 2-Isopropylmalate <-> H2O + 2-Isopropylmaleate | cytosol_0 | 4.2.1.33 | RL_RS23465 or RL_RS24210 | -
3-Isopropylmalate hydro-lyase | 3-Isopropylmalate <-> H2O + 2-Isopropylmaleate | cytosol_0 | 4.2.1.33 | RL_RS23465 or RL_RS24210 | -
2,3-Dihydroxy-3-methylbutanoate hydro-lyase | 2,3-Dihydroxy-isovalerate -> H2O + 3-Methyl-2-oxobutanoate | cytosol_0 | 4.2.1.9 | RL_RS09390 | -
Acetolactate methylmutase | ALCTT <-> 2-Oxo-3-hydroxyisovalerate | cytosol_0 | 5.4.99.3 | RL_RS16515 | -
(R)-2-3-dihydroxy-3-methylbutanoate oxidoreductase | NADP + 2,3-Dihydroxy-isovalerate <-> NADPH + H+ + 2-Oxo-3-hydroxyisovalerate | cytosol_0 | 1.1.1.86 | RL_RS16515 | -
3-isopropylmalate dehydrogenase | NAD + 3-Isopropylmalate <-> NADH + H+ + 2-isopropyl-3-oxosuccinate | cytosol_0 | 1.1.1.85 | RL_RS24220 | -
2-Oxo-4-methyl-3-carboxypentanoate decarboxylation | H+ + 2-isopropyl-3-oxosuccinate -> CO2 + 4MOP | cytosol_0 | 1.1.1.85 | none (spontaneous) | -
(S)-2-aceto-2-hydroxybutanoate reductoisomerase reaction 2 | NADP + 2,3-Dihydroxy-3-methylvalerate <-> NADPH + H+ + (R)-3-Hydroxy-3-methyl-2-oxopentanoate | cytosol_0 | 1.1.1.86 | RL_RS16515 | -
(S)-2-aceto-2-hydroxybutanoate reductoisomerase reaction 1 | 2-Aceto-2-hydroxybutanoate <-> (R)-3-Hydroxy-3-methyl-2-oxopentanoate | cytosol_0 | 1.1.1.86 | RL_RS16515 | -
(R)-2-3-dihydroxy-3-methylpentanoate dehydratase | 2,3-Dihydroxy-3-methylvalerate -> H2O + 3MOP | cytosol_0 | 4.2.1.9 | RL_RS09390 | -
Acetolactone synthease - thiamine diphosphate acetaldehyde transferase | Pyruvate + TPP + H+ -> CO2 + 2-Hydroxyethyl-ThPP | cytosol_0 | 2.2.1.6 | RL_RS16715 and RL_RS16710 | -
Acetolactate synthase | TPP + ALCTT <-> Pyruvate + 2-Hydroxyethyl-ThPP | cytosol_0 | 2.2.1.6 | RL_RS16715 and RL_RS16710 | -
(S)-2-aceto-2-hydroxybutanoate synthase | 2-Oxobutyrate + 2-Hydroxyethyl-ThPP <-> TPP + 2-Aceto-2-hydroxybutanoate | cytosol_0 | 2.2.1.6 | RL_RS16715 and RL_RS16710 | -